SRR9220304.asm1 (Gibbons-Lab/2021_microbiome_course_data): Nucleotides and nucleic acids
Organism: an organism or community that the file does not name
8 reactions and 3 genes.
The model file names no subsystems; reactions are grouped by the subsystem or pathway that their identifiers have in BiGG, VMH, KEGG or MetaCyc, so a group may be only a fragment of its pathway.

1. NAD kinase  GTP, EC 2.7.1.23
   GTP + NAD+ => GDP + H+ + NADP+  (cytosol)
   Genes: k141_71_49

2. NAD kinase  dATP, EC 2.7.1.23
   DATP + NAD+ => DADP + H+ + NADP+  (cytosol)
   Genes: k141_71_49

3. NAD kinase  dGTP, EC 2.7.1.23
   DGTP + NAD+ => DGDP + H+ + NADP+  (cytosol)
   Genes: k141_71_49

4. NAD kinase  dCTP, EC 2.7.1.23
   DCTP + NAD+ => DCDP + H+ + NADP+  (cytosol)
   Genes: k141_71_49

5. NAD kinase  dTTP, EC 2.7.1.23
   DTTP + NAD+ => DTDP + H+ + NADP+  (cytosol)
   Genes: k141_71_49

6. Phosphoribosylformylglycinamidine synthase, EC 6.3.5.3
   ATP + N2-Formyl-N1-(5-phospho-D-ribosyl)glycinamide + L-Glutamine + H2O => ADP + 2-(Formamido)-N1-(5-phospho-D-ribosyl)acetamidine + L-Glutamate + 2 H+ + Phosphate  (cytosol)
   Genes: k141_71_112

7. Phosphoribosylaminoimidazole synthetase, EC 6.3.3.1
   ATP + 2-(Formamido)-N1-(5-phospho-D-ribosyl)acetamidine => ADP + 5-amino-1-(5-phospho-D-ribosyl)imidazole + H+ + Phosphate  (cytosol)
   Genes: k141_71_129

8. Uricase, EC 1.7.3.3
   2 H2O + O2 + Urate => Allantoin + CO2 + Hydrogen peroxide  (cytosol)